De Novo Triacylglycerol Biosynthesis TG(22:0/22:5(7Z,10Z,13Z,16Z,19Z)/20:1(11Z)) (SMP0169859, PW171528)

Organism: Rattus norvegicus
Category: Metabolite Pathway / Metabolic
Propagated by homology from SMP0020034

Reactions among these elements:
1. Dihydroxyacetone phosphate + NADH => Glycerol 3-phosphate + NAD; enzyme: Glycerol-3-phosphate dehydrogenase [NAD(+)], cytoplasmic
2. Docosanoyl-CoA + Glycerol 3-phosphate => Coenzyme A + LysoPA(22:0/0:0); enzyme: Glycerol-3-phosphate acyltransferase (Gpat2)
3. LysoPA(22:0/0:0) + Clupanodonoyl-CoA => Coenzyme A + PA(22:0/22:5(7Z,10Z,13Z,16Z,19Z)); enzyme: 1-Acyl-sn-glycerol-3-phosphate acyltransferase
4. PA(22:0/22:5(7Z,10Z,13Z,16Z,19Z)) + Water => DG(22:0/22:5(7Z,10Z,13Z,16Z,19Z)/0:0) + Phosphate; enzyme: Phosphatidate phosphatase
5. DG(22:0/22:5(7Z,10Z,13Z,16Z,19Z)/0:0) + Gondoyl-CoA => TG(22:0/22:5(7Z,10Z,13Z,16Z,19Z)/20:1(11Z)) + Coenzyme A; enzyme: Diacylglycerol O-acyltransferase

Proteins:
Glycerol-3-phosphate dehydrogenase [NAD(+)], cytoplasmic (Gpd1, Q5I0F4)

Metabolites:
Clupanodonoyl-CoA; Coenzyme A; DG(22:0/22:5(7Z,10Z,13Z,16Z,19Z)/0:0); Dihydroxyacetone phosphate; Docosanoyl-CoA; Glycerol 3-phosphate; Gondoyl-CoA; Hydrogen Ion; LysoPA(22:0/0:0); NAD; NADH; PA(22:0/22:5(7Z,10Z,13Z,16Z,19Z)); Phosphate; TG(22:0/22:5(7Z,10Z,13Z,16Z,19Z)/20:1(11Z)); Water

Summary:
A triglyceride (TG, triacylglycerol, TAG, or triacylglyceride) is an ester derived from glycerol and three fatty acids. Triglycerides are the main constituents of body fat in humans and other animals, as well as vegetable fat. They are also present in the blood to enable the bidirectional transference of adipose fat and blood glucose from the liver, and are a major component of human skin oils. (Wikipedia) De novo biosynthesis of triglycerides is also known as the phosphatidic acid pathway, and it is mainly associated with the liver and adipose tissue. All membrane-localized enzymes are coloured dark green in the image. First, dihydroxyacetone phosphate (or glycerone phosphate) from glycolysis is used by the cytosolic enzyme glycerol-3-phosphate dehydrogenase [NAD(+)] to synthesize sn-glycerol 3-phosphate. Second, the mitochondrial outer membrane enzyme glycerol-3-phosphate acyltransferase esterifies an acyl-group to the sn-1 position of sn-glycerol 3-phosphate to form 1-acyl-sn-glycerol 3-phosphate (lysophosphatidic acid or LPA). The next three steps are localized to the endoplasmic reticulum membrane. The enzyme 1-acyl-sn-glycerol-3-phosphate acyltransferase converts LPA into phosphatidic acid (1,2-diacyl-sn-glycerol 3-phosphate) by esterifying an acyl-group to the sn-2 position of the glycerol backbone. Next, magnesium-dependent phosphatidate phosphatase catalyzes the conversion of phosphatidic acid into diacylglycerol. Last, the enzyme diacylglycerol O-acyltransferase synthesizes triacylglycerol from diacylglycerol and a fatty acyl-CoA.

References:
PMID 15057822, PMID 22673903